AGORA2 Lactococcus lactis subsp lactis YF11: Glutamate metabolism
Organism: Lactococcus lactis subsp lactis YF11
7 reactions and 8 genes.
Reactions are grouped by the subsystem they have in other AGORA2 strains.

1. glutamate racemase, EC 5.1.1.3
   D-Glutamate ⇌ L-glutamate  (cytoplasm)
   Genes: 1149132.3.1190.peg
   MetaNetX MNXR31606

2. L-Alanine Transaminase, EC 2.6.1.2
   2-Oxoglutarate + L-alanine ⇌ L-glutamate + Pyruvate  (cytoplasm)
   Genes: 1149132.3.133.peg
   Rhea 19456; KEGG R00258; MetaNetX MNXR95698

3. Glutamine Synthetase, EC 6.3.1.2
   ATP + L-glutamate + Ammonium → ADP + L-glutamine + H+ + phosphate  (cytoplasm)
   Genes: 1149132.3.2263_18.peg
   Rhea 16172; KEGG R00253; MetaNetX MNXR100024

4. L-Glutamate:NADP+ oxidoreductase (transaminating), EC 1.4.1.13
   2 L-glutamate + NADP+ ⇌ 2-Oxoglutarate + L-glutamine + H+ + NADPH  (cytoplasm)
   Genes: OUA_RS0106055 and OUA_RS0106060
   MetaNetX MNXR31609

5. glutamate synthase (NADH2), EC 1.4.1.13
   2-Oxoglutarate + L-glutamine + H+ + NADH → 2 L-glutamate + NAD+  (cytoplasm)
   Genes: 1149132.3.1193_2.peg or 1149132.3.1194_1.peg
   MetaNetX MNXR31608

6. Glutamate Decarboxylase, EC 4.1.1.15
   L-glutamate + H+ → 4-Aminobutanoate + CO2  (cytoplasm)
   Genes: OUA_RS0106080
   Rhea 17788; KEGG R00261; MetaNetX MNXR95942

7. 1-pyrroline-5-carboxylate dehydrogenase, EC 1.5.1.12
   1-Pyrroline-5-carboxylate + 2 H2O + NAD+ → L-glutamate + H+ + NADH  (cytoplasm)
   MetaNetX MNXR69619

Genes: 1149132.3.133.peg, 1149132.3.2263_18.peg, OUA_RS0106080, OUA_RS0106055, OUA_RS0106060, 1149132.3.1190.peg, 1149132.3.1193_2.peg, 1149132.3.1194_1.peg